peptidoglycan recycling I in an organism or community that the file does not name
Subsystem of output_orthofinder_from_UTI89 (PaulineGHG/aucomana), a genome-scale metabolic model of an organism or community that the file does not name. It holds 8 reactions and 12 genes.

reaction | equation | compartment | EC | gene rule | PMID
2.3.1.157-RXN: bifunctional N-acetyl glucosamine-1-phosphate uridyltransferase/glucosamine-1-phosphate acetyltransferase | acetyl-CoA + α-D-glucosamine 1-phosphate => N-acetyl-α-D-glucosamine 1-phosphate + CoA + H+ | cytosol | - | ECIAI1_3914 | -
NAG1P-URIDYLTRANS-RXN: bifunctional N-acetyl glucosamine-1-phosphate uridyltransferase/glucosamine-1-phosphate acetyltransferase | UTP + H+ + N-acetyl-α-D-glucosamine 1-phosphate => UDP-N-acetyl-α-D-glucosamine + diphosphate | cytosol | - | ECIAI1_3914 | -
UDPNACETYLGLUCOSAMENOLPYRTRANS-RXN: UDP-N-glucosamine 1-carboxyvinyltransferase | UDP-N-acetyl-α-D-glucosamine + phosphoenolpyruvate => UDP-N-acetyl-α-D-glucosamine-enolpyruvate + phosphate | cytosol | - | ECIAI1_3337 | -
UDPNACETYLMURAMATEDEHYDROG-RXN: UDP-N-acetylenolpyruvoylglucosamine reductase | H+ + NADPH + UDP-N-acetyl-α-D-glucosamine-enolpyruvate => NADP+ + UDP-N-acetyl-α-D-muramate | cytosol | - | ECIAI1_4189 | -
NAG6PDEACET-RXN: N-acetylglucosamine-6-phosphate deacetylase | N-acetyl-D-glucosamine 6-phosphate + H2O => D-glucosamine 6-phosphate + acetate | cytosol | - | (ECIAI1_0655) or (ECIAI1_3285) | -
RXN0-5225: N-acetylmuramoyl-L-alanine amidase AmiB precursor | GlcNAc-1,6-anhMurNAc-L-Ala-γ-D-Glu-DAP-D-Ala + H2O => N-acetyl-β-D-glucosamine-1,6-anhydro-N-acetyl-β-D-muramate + L-alanyl-γ-D-glutamyl-meso-2,6-diaminopimeloyl-D-alanine | cytosol | - | (ECIAI1_4402) or (ECIAI1_0107) or (ECIAI1_2492) or (ECIAI1_0907) or (ECIAI1_2925) | -
RXN0-5226: conserved hypothetical protein | N-acetyl-β-D-glucosamine-1,6-anhydro-N-acetyl-β-D-muramate + H2O => N-acetyl-β-D-glucosamine + 1,6-anhydro-N-acetyl-β-muramate | cytosol | - | ECIAI1_1144 | -
RXN0-5227: muramoyltetrapeptide carboxypeptidase | L-alanyl-γ-D-glutamyl-meso-2,6-diaminopimeloyl-D-alanine + H2O => L-alanyl-γ-D-glutamyl-meso-diaminopimelate + D-alanine | cytosol | - | ECIAI1_1210 | -